A KEGG organism pathway
Organism: Erythrobacter sp. KY5 (Prokaryotes > Bacteria > Alphaproteobacteria > Erythrobacter)
Projected from a reference pathway through KEGG orthologs, so not all of it need apply to this organism.
Only part of this genome's gene assignments is listed here.

[Reaction sequence 1 (genes listed for only part of it)]
(1) L-Glutamate => L-Glutamyl-tRNA(Glu). tRNA(Glu) + L-Glutamate + ATP <=> L-Glutamyl-tRNA(Glu) + Diphosphate + AMP (R05578, EC 6.1.1.17). Catalysed by glutamyl-tRNA synthetase: CD351_00840, CD351_10445.
(2) L-Glutamyl-tRNA(Glu) => (S)-4-Amino-5-oxopentanoate. Reaction R04109.
(3) (S)-4-Amino-5-oxopentanoate => 5-Aminolevulinate. Reaction R02272.
(4) 5-Aminolevulinate => Porphobilinogen. 2 5-Aminolevulinate <=> Porphobilinogen + 2 H2O (R00036, EC 4.2.1.24). Catalysed by porphobilinogen synthase: CD351_01950.
(5) Porphobilinogen => Hydroxymethylbilane. 4 Porphobilinogen + H2O <=> Hydroxymethylbilane + 4 Ammonia (R00084, EC 2.5.1.61). Catalysed by hydroxymethylbilane synthase: CD351_13125.
(6) Hydroxymethylbilane => Uroporphyrinogen III. Hydroxymethylbilane <=> Uroporphyrinogen III + H2O (R03165, EC 4.2.1.75). Catalysed by uroporphyrinogen-III synthase: CD351_13120.
(7) Uroporphyrinogen III => Coproporphyrinogen III. Uroporphyrinogen III <=> Coproporphyrinogen III + 4 CO2 (R03197, EC 4.1.1.37). Catalysed by uroporphyrinogen decarboxylase: CD351_02090.
(8) Coproporphyrinogen III => Protoporphyrinogen IX. Coproporphyrinogen III + Oxygen <=> Protoporphyrinogen IX + 2 CO2 + 2 H2O (R03220, EC 1.3.3.3). Catalysed by coproporphyrinogen III oxidase: CD351_14490. Alternatively: Coproporphyrinogen III + 2 S-Adenosyl-L-methionine <=> Protoporphyrinogen IX + 2 CO2 + 2 L-Methionine + 2 5'-Deoxyadenosine (R06895, EC 1.3.98.3). Catalysed by oxygen-independent coproporphyrinogen III oxidase: hemN (CD351_05005).
(9) Protoporphyrinogen IX => Protoporphyrin. Reaction R03222 or R09489 or R12605.
(10) Protoporphyrin => Heme. Protoporphyrin + Fe2+ <=> Heme + 2 H+ (R00310, EC 4.98.1.1). Catalysed by protoporphyrin/coproporphyrin ferrochelatase: CD351_04060.

[Reaction sequence 2 (genes listed for only part of it)]
(1) L-Glutamyl-tRNA(Glu) => (S)-4-Amino-5-oxopentanoate. Reaction R04109.
(2) (S)-4-Amino-5-oxopentanoate => 5-Aminolevulinate. Reaction R02272.
(3) 5-Aminolevulinate => Porphobilinogen. Reaction R00036 (CD351_01950), as in step 4 of reaction sequence 1.
(4) Porphobilinogen => Hydroxymethylbilane. Reaction R00084 (CD351_13125), as in step 5 of reaction sequence 1.
(5) Hydroxymethylbilane => Uroporphyrinogen III. Reaction R03165 (CD351_13120), as in step 6 of reaction sequence 1.
(6) Uroporphyrinogen III => Precorrin 2. 2 S-Adenosyl-L-methionine + Uroporphyrinogen III <=> 2 S-Adenosyl-L-homocysteine + Precorrin 2 (R03194, EC 2.1.1.107). Catalysed by uroporphyrin-III C-methyltransferase / precorrin-2 dehydrogenase / sirohydrochlorin ferrochelatase: CD351_06490; uroporphyrin-III C-methyltransferase: cobA (CD351_06230).
(7) Precorrin 2 => Sirohydrochlorin. Precorrin 2 + NAD+ <=> Sirohydrochlorin + NADH + H+ (R03947, EC 1.3.1.76). Catalysed by uroporphyrin-III C-methyltransferase / precorrin-2 dehydrogenase / sirohydrochlorin ferrochelatase: CD351_06490.
(8) Sirohydrochlorin => Siroheme. Siroheme + 2 H+ <=> Fe2+ + Sirohydrochlorin (R02864, EC 4.99.1.4). Catalysed by uroporphyrin-III C-methyltransferase / precorrin-2 dehydrogenase / sirohydrochlorin ferrochelatase: CD351_06490.

[Further reactions]
- Hydrogenobyrinate a,c diamide => Cob(II)yrinate a,c diamide. Hydrogenobyrinate a,c diamide + Cobalt ion + ATP + H2O <=> Cob(II)yrinate a,c diamide + Orthophosphate + ADP + H+ (R05227, EC 6.6.1.2). Catalysed by cobaltochelatase CobS: cobS (CD351_07110); cobaltochelatase CobT: cobT (CD351_12550).
- Cob(II)yrinate a,c diamide => Adenosyl cobyrinate a,c diamide. 2 ATP + 2 Cob(II)yrinate a,c diamide + [Reduced NADPH---hemoprotein reductase] <=> 2 Triphosphate + 2 Adenosyl cobyrinate a,c diamide + [Oxidized NADPH---hemoprotein reductase] (R12184, EC 2.5.1.17). Catalysed by cob(I)alamin adenosyltransferase: CD351_01100.
- Coproporphyrin III => Fe-coproporphyrin III. Fe-coproporphyrin III + 2 H+ <=> Coproporphyrin III + Fe2+ (R11329, EC 4.99.1.9). Catalysed by protoporphyrin/coproporphyrin ferrochelatase: CD351_04060.
- Glycine => 5-Aminolevulinate. Succinyl-CoA + Glycine <=> 5-Aminolevulinate + CoA + CO2 (R00830, EC 2.3.1.37). Catalysed by 5-aminolevulinate synthase: hemA (CD351_08655), hemA (CD351_14010).
- Cob(I)yrinate a,c diamide => Adenosyl cobyrinate a,c diamide. Cob(I)yrinate a,c diamide + ATP <=> Adenosyl cobyrinate a,c diamide + Triphosphate (R05220, EC 2.5.1.17). Catalysed by cob(I)alamin adenosyltransferase: CD351_01100.
- Uroporphyrinogen I => Coproporphyrinogen I. Uroporphyrinogen I <=> Coproporphyrinogen I + 4 CO2 (R04972, EC 4.1.1.37). Catalysed by uroporphyrinogen decarboxylase: CD351_02090.
- Protoporphyrin => Magnesium protoporphyrin. ATP + Protoporphyrin + Magnesium cation + H2O <=> ADP + Orthophosphate + Magnesium protoporphyrin + 2 H+ (R03877, EC 6.6.1.1). Catalysed by magnesium chelatase subunit H: CD351_13960; magnesium chelatase subunit D: CD351_13835; magnesium chelatase subunit I: CD351_13830.
- Magnesium protoporphyrin => Magnesium protoporphyrin monomethyl ester. S-Adenosyl-L-methionine + Magnesium protoporphyrin <=> S-Adenosyl-L-homocysteine + Magnesium protoporphyrin monomethyl ester (R04237, EC 2.1.1.11). Catalysed by magnesium-protoporphyrin O-methyltransferase: CD351_13970.
- Magnesium protoporphyrin monomethyl ester => 13(1)-Hydroxy-magnesium-protoporphyrin IX 13-monomethyl ester. Magnesium protoporphyrin monomethyl ester + NADPH + H+ + Oxygen <=> 13(1)-Hydroxy-magnesium-protoporphyrin IX 13-monomethyl ester + NADP+ + H2O (R06265, EC 1.14.13.81). Catalysed by magnesium-protoporphyrin IX monomethyl ester (oxidative) cyclase: acsF (CD351_14000).
- 13(1)-Hydroxy-magnesium-protoporphyrin IX 13-monomethyl ester => 13(1)-Oxo-magnesium-protoporphyrin IX 13-monomethyl ester. 13(1)-Hydroxy-magnesium-protoporphyrin IX 13-monomethyl ester + NADPH + H+ + Oxygen <=> 13(1)-Oxo-magnesium-protoporphyrin IX 13-monomethyl ester + NADP+ + 2 H2O (R06266, EC 1.14.13.81). Catalysed by magnesium-protoporphyrin IX monomethyl ester (oxidative) cyclase: acsF.
- 13(1)-Oxo-magnesium-protoporphyrin IX 13-monomethyl ester => Divinylprotochlorophyllide. 13(1)-Oxo-magnesium-protoporphyrin IX 13-monomethyl ester + NADPH + H+ + Oxygen <=> Divinylprotochlorophyllide + NADP+ + 2 H2O (R06267, EC 1.14.13.81). Catalysed by magnesium-protoporphyrin IX monomethyl ester (oxidative) cyclase: acsF.
- Chlorophyllide => Chlorophyll a. Chlorophyllide + Phytyl diphosphate <=> Chlorophyll a + Diphosphate (R06284, EC 2.5.1.62). Catalysed by chlorophyll/bacteriochlorophyll a synthase: CD351_13930.
- Chlorophyllide => 3-Vinylbacteriochlorophyllide a. Chlorophyllide + 2 Reduced ferredoxin + ATP + H2O + 2 H+ <=> 3-Vinylbacteriochlorophyllide a + 2 Oxidized ferredoxin + ADP + Orthophosphate (R09053, EC 1.3.7.15). Catalysed by 3,8-divinyl chlorophyllide a/chlorophyllide a reductase subunit X: CD351_13870; 3,8-divinyl chlorophyllide a/chlorophyllide a reductase subunit Y: bchY (CD351_13875); 3,8-divinyl chlorophyllide a/chlorophyllide a reductase subunit Z: bchZ (CD351_13880).
- 3-Vinylbacteriochlorophyllide a => 3-Hydroxyethylbacteriochlorophyllide a. 3-Vinylbacteriochlorophyllide a + H2O <=> 3-Hydroxyethylbacteriochlorophyllide a (R09054, EC 4.2.1.165). Catalysed by 3-vinyl bacteriochlorophyllide hydratase: bchF (CD351_13945).
- 3-Hydroxyethylbacteriochlorophyllide a => Bacteriochlorophyllide a. 3-Hydroxyethylbacteriochlorophyllide a + NAD+ <=> Bacteriochlorophyllide a + NADH + H+ (R09055, EC 1.1.1.396). Catalysed by bacteriochlorophyllide a dehydrogenase: bchC (CD351_13865).
- Bacteriochlorophyllide b => Geranylgeranyl bacteriochlorophyllide b. Bacteriochlorophyllide b + Geranylgeranyl diphosphate <=> Geranylgeranyl bacteriochlorophyllide b + Diphosphate (R11517, EC 2.5.1.133). Catalysed by chlorophyll/bacteriochlorophyll a synthase: CD351_13930.
- Geranylgeranyl bacteriochlorophyllide b => Bacteriochlorophyll b. Geranylgeranyl bacteriochlorophyllide b + 3 NADPH + 3 H+ <=> Bacteriochlorophyll b + 3 NADP+ (R11518, EC 1.3.1.111). Catalysed by geranylgeranyl diphosphate/geranylgeranyl-bacteriochlorophyllide a reductase: CD351_13920.
- Bacteriochlorophyllide a => Geranylgeranyl bacteriochlorophyllide a. Geranylgeranyl diphosphate + Bacteriochlorophyllide a <=> Geranylgeranyl bacteriochlorophyllide a + Diphosphate (R11514, EC 2.5.1.133). Catalysed by chlorophyll/bacteriochlorophyll a synthase: CD351_13930.
- Geranylgeranyl bacteriochlorophyllide a => Bacteriochlorophyll a. Bacteriochlorophyll a + 3 NADP+ <=> Geranylgeranyl bacteriochlorophyllide a + 3 NADPH + 3 H+ (R11226, EC 1.3.1.111). Catalysed by geranylgeranyl diphosphate/geranylgeranyl-bacteriochlorophyllide a reductase: CD351_13920.
- Chlorophyllide => 3-Hydroxyethylchlorophyllide a. Chlorophyllide + H2O <=> 3-Hydroxyethylchlorophyllide a (R09059, EC 4.2.1.165). Catalysed by 3-vinyl bacteriochlorophyllide hydratase: bchF.
- 3-Hydroxyethylchlorophyllide a => 3-Hydroxyethylbacteriochlorophyllide a. 3-Hydroxyethylchlorophyllide a + 2 Reduced ferredoxin + ATP + H2O + 2 H+ <=> 3-Hydroxyethylbacteriochlorophyllide a + 2 Oxidized ferredoxin + ADP + Orthophosphate (R09060, EC 1.3.7.15). Catalysed by 3,8-divinyl chlorophyllide a/chlorophyllide a reductase subunit X: CD351_13870; 3,8-divinyl chlorophyllide a/chlorophyllide a reductase subunit Y: bchY; 3,8-divinyl chlorophyllide a/chlorophyllide a reductase subunit Z: bchZ.
- Chlorophyllide b => Chlorophyll b. Chlorophyllide b + Phytyl diphosphate <=> Chlorophyll b + Diphosphate (R09067, EC 2.5.1.62). Catalysed by chlorophyll/bacteriochlorophyll a synthase: CD351_13930.
- Protochlorophyllide => Chlorophyllide. Chlorophyllide + Oxidized ferredoxin + 2 ADP + 2 Orthophosphate <=> Protochlorophyllide + Reduced ferredoxin + 2 ATP + 2 H2O (R06282, EC 1.3.7.7). Catalysed by light-independent protochlorophyllide reductase subunit L: CD351_13965; light-independent protochlorophyllide reductase subunit N: CD351_13950; light-independent protochlorophyllide reductase subunit B: CD351_13955.
- Divinyl chlorophyllide a => Chlorophyllide. Divinyl chlorophyllide a + NADPH + H+ <=> Chlorophyllide + NADP+ (R06272, EC 1.3.1.75). Catalysed by divinyl chlorophyllide a 8-vinyl-reductase: CD351_15145.
- Divinylprotochlorophyllide => Protochlorophyllide. Divinylprotochlorophyllide + NADPH + H+ <=> Protochlorophyllide + NADP+ (R06896, EC 1.3.1.75). Catalysed by divinyl chlorophyllide a 8-vinyl-reductase: CD351_15145.
- Fe2+ => Fe3+. Oxygen + 4 Fe2+ + 4 H+ <=> 4 Fe3+ + 2 H2O (R00078, EC 1.16.3.1). Catalysed by bacterioferritin: bfr (CD351_05395).
- Heme => Heme O. Heme + H2O + trans,trans-Farnesyl diphosphate <=> Heme O + Diphosphate (R07411, EC 2.5.1.141). Catalysed by heme o synthase: CD351_07185.
- Heme O => Heme A. Heme O + H2O + 2 Acceptor <=> Heme A + 2 Reduced acceptor (R07412, EC 1.17.99.9). Catalysed by heme a synthase: CD351_02245.
- Cob(I)alamin => Cobamide coenzyme. ATP + Cob(I)alamin <=> Triphosphate + Cobamide coenzyme (R01492, EC 2.5.1.17). Catalysed by cob(I)alamin adenosyltransferase: CD351_01100.
- Cobinamide => Adenosyl cobinamide. ATP + Cobinamide <=> Triphosphate + Adenosyl cobinamide (R07268, EC 2.5.1.17). Catalysed by cob(I)alamin adenosyltransferase: CD351_01100.

The pathway described above: Porphyrin metabolism - Erythrobacter sp. KY5
KEGG pathway erk00860
Class: Metabolism > Metabolism of cofactors and vitamins
